Streptomycin biosynthesis in Gardnerella vaginalis
Subsystem of 2702.174 (emmamglass/bacterialvaginosis_interactions), a genome-scale metabolic model of Gardnerella vaginalis. It holds 3 reactions and 3 genes.
The model file names no subsystems; reactions are grouped by the subsystem or pathway that their identifiers have in BiGG, VMH, KEGG or MetaCyc, so a group may be only a fragment of its pathway.
Gene identifiers with a prefix, such as gva:HMPREF0424_1177, appear to be sequence matches in KEGG and can belong to other species.

1. Dtdp-Glucose 4,6-Dehydratase, EC 4.2.1.46
   dTDPglucose -> dTDP-4-oxo-6-deoxy-D-glucose + H2O  (cytosol)
   Genes: gva:HMPREF0424_1177

2. 1D-myo-inositol-3-phosphate lyase (isomerizing), EC 5.5.1.4
   6-O-phosphonato-alpha-D-glucopyranose -> Inositol 3-phosphate  (cytosol)
   Genes: gva:HMPREF0424_1276

3. Myo-Inositol-1(Or 4)-Monophosphatase, EC 3.1.3.25
   Inositol 3-phosphate + H2O -> Phosphate + L-Inositol  (cytosol)
   Genes: gva:HMPREF0424_0896